Fatty acid elongation (odd-chain) in Homo sapiens
Subsystem of Generic genome-scale metabolic model of Homo sapiens (saracardoso/Metabolic_Models), a genome-scale metabolic model of Homo sapiens. It holds 12 reactions and 15 genes.

- H+ + heptadecanoyl-CoA + malonyl-CoA => 3-oxononadecanoyl-CoA + CO2 + CoA in the cytosol. Very-Long-Chain 3-Oxoacyl Coenzyme A Synthase (EC 2.3.1.199), encoded by ELOVL5 or ELOVL1 or ELOVL4 or ELOVL3 or ELOVL7 or ELOVL6 or ELOVL2. PMID 10479480.
- 3-oxononadecanoyl-CoA + H+ + NADPH => 3-hydroxynonadecanoyl-CoA + NADP+ in the cytosol. Very-Long-Chain 3-Oxoacyl Coenzyme A Reductase (EC 1.1.1.330), encoded by HSD17B12. PMID 10479480.
- 3-hydroxynonadecanoyl-CoA => (2E)-nonadecenoyl-CoA + H2O in the cytosol. Very-Long-Chain (3R)-3-Hydroxyacyl Coenzyme A Dehydratase (EC 4.2.1.134), encoded by HACD3 or HIGD2A or HACD1 or HACD4 or HACD2. PMID 10479480.
- (2E)-nonadecenoyl-CoA + H+ + NADPH => NADP+ + nonadecanoyl-CoA in the cytosol. Very-Long-Chain Enoyl Coenzyme A Reductase (EC 1.3.1.93), encoded by TECR or TECRL. PMID 10479480.
- H+ + malonyl-CoA + nonadecanoyl-CoA => 3-oxoheneicosanoyl-CoA + CO2 + CoA in the cytosol. Very-Long-Chain 3-Oxoacyl Coenzyme A Synthase (EC 2.3.1.199), encoded by ELOVL5 or ELOVL1 or ELOVL4 or ELOVL3 or ELOVL7 or ELOVL6 or ELOVL2. PMID 10479480.
- 3-oxoheneicosanoyl-CoA + H+ + NADPH => 3-hydroxyheneicosanoyl-CoA + NADP+ in the cytosol. Very-Long-Chain 3-Oxoacyl Coenzyme A Reductase (EC 1.1.1.330), encoded by HSD17B12. PMID 10479480.
- 3-hydroxyheneicosanoyl-CoA => (2E)-heneicosenoyl-CoA + H2O in the cytosol. Very-Long-Chain (3R)-3-Hydroxyacyl Coenzyme A Dehydratase (EC 4.2.1.134), encoded by HACD3 or HIGD2A or HACD1 or HACD4 or HACD2. PMID 10479480.
- (2E)-heneicosenoyl-CoA + H+ + NADPH => heneicosanoyl-CoA + NADP+ in the cytosol. Very-Long-Chain Enoyl Coenzyme A Reductase (EC 1.3.1.93), encoded by TECR or TECRL. PMID 10479480.
- H+ + heneicosanoyl-CoA + malonyl-CoA => 3-oxotricosanoyl-CoA + CO2 + CoA in the cytosol. Very-Long-Chain 3-Oxoacyl Coenzyme A Synthase (EC 2.3.1.199), encoded by ELOVL5 or ELOVL1 or ELOVL4 or ELOVL3 or ELOVL7 or ELOVL6 or ELOVL2. PMID 10479480.
- 3-oxotricosanoyl-CoA + H+ + NADPH => 3-hydroxytricosanoyl-CoA + NADP+ in the cytosol. Very-Long-Chain 3-Oxoacyl Coenzyme A Reductase (EC 1.1.1.330), encoded by HSD17B12. PMID 10479480.
- 3-hydroxytricosanoyl-CoA => (2E)-tricosenoyl-CoA + H2O in the cytosol. Very-Long-Chain (3R)-3-Hydroxyacyl Coenzyme A Dehydratase (EC 4.2.1.134), encoded by HACD3 or HIGD2A or HACD1 or HACD4 or HACD2. PMID 10479480.
- (2E)-tricosenoyl-CoA + H+ + NADPH => NADP+ + tricosanoyl-CoA in the cytosol. Very-Long-Chain Enoyl Coenzyme A Reductase (EC 1.3.1.93), encoded by TECR. PMID 10479480.

Genes: ELOVL5, ELOVL1, ELOVL4, ELOVL3, ELOVL7, ELOVL6, ELOVL2, HSD17B12, HACD3, HIGD2A, HACD1, HACD4, HACD2, TECR, TECRL